Phenylpropanoid biosynthesis in Dorea sp. Marseille-P4003 (metagenomic species pangenome msp_0706)
Subsystem of Gut microbiome atlas model msp_0706, a genome-scale metabolic model of Dorea sp. Marseille-P4003 (metagenomic species pangenome msp_0706). It holds 7 reactions.
The model file names no subsystems; reactions are grouped by the subsystem or pathway that their identifiers have in BiGG, VMH, KEGG or MetaCyc, so a group may be only a fragment of its pathway.

reaction | equation | compartment | EC | gene rule | PMID
3,4-Dihydroxy-trans-cinnamate:CoA ligase (AMP-forming) | ATP + CoA + H+ + Caffeate => PPi + AMP + Caffeoyl-CoA | cytosol | 6.2.1.12 | - | -
Ferulate:CoA ligase (AMP-forming) | ATP + CoA + H+ + Ferulate => PPi + AMP + Feruloyl-CoA | cytosol | 6.2.1.12 | - | -
Sinapate:CoA ligase (AMP-forming) | ATP + CoA + H+ + Sinapate => PPi + AMP + Sinapoyl-CoA | cytosol | 6.2.1.12 | - | -
S-adenosyl-L-methionine:caffeoyl-CoA 3-O-methyltransferase | S-Adenosyl-L-methionine + 5-Hydroxyferuloyl-CoA <=> S-Adenosyl-homocysteine + H+ + Sinapoyl-CoA | cytosol | 2.1.1.104 | - | -
trans-Cinnamate:CoA ligase (AMP-forming) | ATP + CoA + H+ + (E)-Cinnamate => PPi + AMP + Cinnamoyl-CoA | cytosol | 6.2.1.12 | - | -
beta-D-Glucosyl-2-coumarinate glucohydrolase | H2O + beta-D-Glucosyl-2-coumarinate => D-Glucose + 2-Coumarinate | cytosol | 3.2.1.21 | - | -
4-coumarate:CoA ligase (AMP-forming) | ATP + CoA + H+ + 5-Hydroxyferulate => PPi + AMP + 5-Hydroxyferuloyl-CoA | cytosol | 6.2.1.12 | - | -